One subsystem of GCA_001077535.2 (dienerlab/2026_strain_course), a genome-scale metabolic model of an organism or community that the file does not name: 44 reactions and 6 genes.

- H2O + NADP + 2,5-Dioxopentanoate ⇌ 2 H+ + NADPH + 2-Oxoglutarate in the cytosol. 2,5-dioxopentanoate:NADP+ 5-oxidoreductase (EC 1.2.1.3), encoded by CP011968_1_2153 or CP011968_1_2867 or CP011968_1_447 or CP011968_1_621.
- NAD + Ethanol ⇌ H+ + NADH + Acetaldehyde in the cytosol. Ethanol:NAD+ oxidoreductase (EC 1.1.1.1), encoded by CP011968_1_1844 or CP011968_1_2867 or CP011968_1_2907 or CP011968_1_447.
- H2O + NAD + Acetaldehyde → 2 H+ + NADH + Acetate in the cytosol. Acetaldehyde:NAD+ oxidoreductase (EC 1.2.1.3), encoded by CP011968_1_2153 or CP011968_1_2867 or CP011968_1_447 or CP011968_1_621.
- ATP + CoA + Acetate → PPi + H+ + AMP + Acetyl-CoA in the cytosol. Acetate:CoA ligase (AMP-forming) (EC 6.2.1.1), no gene assigned.
- ATP + Acetate → PPi + Acetyl adenylate in the cytosol. ATP:acetate adenylyltransferase (EC 6.2.1.1), no gene assigned.
- CoA + Acetyl adenylate → H+ + AMP + Acetyl-CoA in the cytosol. acetyl adenylate:CoA acetyltransferase (EC 6.2.1.1), no gene assigned.
- 2 H+ + NADH + beta-Alanine ⇌ H2O + NAD + 3-Aminopropanal in the cytosol. 3-aminopropanal:NAD+ oxidoreductase (EC 1.2.1.3), encoded by CP011968_1_2153 or CP011968_1_2867 or CP011968_1_447 or CP011968_1_621.
- NAD + Glycerol ⇌ H+ + NADH + D-Glyceraldehyde in the cytosol. Glycerol:NAD+ oxidoreductase (EC 1.1.1.1), encoded by CP011968_1_1844 or CP011968_1_2867 or CP011968_1_2907 or CP011968_1_447.
- H2O + NAD + D-Glyceraldehyde → 2 H+ + NADH + Glycerate in the cytosol. D-Glyceraldehyde:NAD+ oxidoreductase (EC 1.2.1.3), encoded by CP011968_1_2153 or CP011968_1_2867 or CP011968_1_447 or CP011968_1_621.
- H2O + NADP + 4-Aminobutanal → 2 H+ + NADPH + GABA in the cytosol. 4-Aminobutyraldehyde:NAD+ oxidoreductase (EC 1.2.1.3), encoded by CP011968_1_2153 or CP011968_1_2867 or CP011968_1_447 or CP011968_1_621.
- NAD + Retinol ⇌ H+ + NADH + Retinal in the cytosol. Retinol:NAD+ oxidoreductase (EC 1.1.1.1), encoded by CP011968_1_1844 or CP011968_1_2867 or CP011968_1_2907 or CP011968_1_447.
- NADH + Mevaldate → NAD + Mevalonic acid in the cytosol. (R)-Mevalonate:NAD+ oxidoreductase (EC 1.1.1.1), encoded by CP011968_1_1844 or CP011968_1_2867 or CP011968_1_2907 or CP011968_1_447.
- H+ + NADH + Propanal ⇌ NAD + Optal in the cytosol. Propane-1,3-diol:NAD+ 1-oxidoreductase (EC 1.1.1.1), encoded by CP011968_1_1844 or CP011968_1_2867 or CP011968_1_2907 or CP011968_1_447.
- H2O + NAD + 4-Aminobutanal → 2 H+ + NADH + GABA in the cytosol. 4-aminobutanal:NAD+ 1-oxidoreductase (EC 1.2.1.3), encoded by CP011968_1_2153 or CP011968_1_2867 or CP011968_1_447 or CP011968_1_621.
- NAD + 2-phenylethanol ⇌ H+ + NADH + alpha-Tolualdehyde in the cytosol. Phenylethylalcohol:NAD+ oxidoreductase (EC 1.1.1.1), encoded by CP011968_1_1844 or CP011968_1_2867 or CP011968_1_2907 or CP011968_1_447.
- H2O + NAD + Indoleacetaldehyde ⇌ 2 H+ + NADH + Indoleacetate in the cytosol. Indole-3-acetaldehyde:NAD+ oxidoreductase (EC 1.2.1.3), encoded by CP011968_1_2153 or CP011968_1_2867 or CP011968_1_447 or CP011968_1_621.
- H2O + NAD + 2-Propyn-1-al ⇌ 2 H+ + NADH + Propynoate in the cytosol. 2-Propyn-1-al:NAD+ oxidoreductase (EC 1.2.1.3), encoded by CP011968_1_2153 or CP011968_1_2867 or CP011968_1_447 or CP011968_1_621.
- 2 H2O + NAD + Glucurone → 3 H+ + NADH + D-Glucarate in the cytosol. D-Glucuronolactone:NAD+ oxidoreductase (EC 1.2.1.3), encoded by CP011968_1_2153 or CP011968_1_2867 or CP011968_1_447 or CP011968_1_621.
- H2O + NAD + 4-Trimethylammoniobutanal ⇌ 2 H+ + NADH + gamma-butyrobetaine in the cytosol. 4-Trimethylammoniobutanal:NAD+ 1-oxidoreductase (EC 1.2.1.3), encoded by CP011968_1_2153 or CP011968_1_2867 or CP011968_1_447 or CP011968_1_621.
- H2O + NAD + Protocatechuatealdehyde ⇌ 2 H+ + NADH + Homoprotocatechuate in the cytosol. 3,4-Dihydroxyphenylacetaldehyde:NAD+ oxidoreductase (EC 1.2.1.3), encoded by CP011968_1_2153 or CP011968_1_2867 or CP011968_1_447 or CP011968_1_621.
- H2O + NAD + 3-Oxo-2-methylpropanoate ⇌ 2 H+ + NADH + Methylmalonate in the cytosol. (S)-Methylmalonate semialdehyde:NAD+ oxidoreductase (EC 1.2.1.3), encoded by CP011968_1_2153 or CP011968_1_2867 or CP011968_1_447 or CP011968_1_621.
- H2O + NAD + Imidazole acetaldehyde ⇌ 2 H+ + NADH + 4-Imidazoleacetate in the cytosol. Imidazole acetaldehyde:NAD+ oxidoreductase (EC 1.2.1.3), encoded by CP011968_1_2153 or CP011968_1_2867 or CP011968_1_447 or CP011968_1_621.
- NAD + Tyrosol ⇌ H+ + NADH + 4-Hydroxyphenylacetaldehyde in the cytosol. 4-Hydroxyphenylethanol:NAD+ oxidoreductase (EC 1.1.1.1), encoded by CP011968_1_1844 or CP011968_1_2867 or CP011968_1_2907 or CP011968_1_447.
- NAD + 5beta-Cholestane-3alpha,7alpha,26-triol ⇌ H+ + NADH + 3alpha,7alpha-Dihydroxy-5beta-cholestan-26-al in the cytosol. rxn03282 (EC 1.1.1.1), encoded by CP011968_1_1844 or CP011968_1_2867 or CP011968_1_2907 or CP011968_1_447.
- H2O + NAD + 3alpha,7alpha-Dihydroxy-5beta-cholestan-26-al ⇌ 2 H+ + NADH + 3alpha,7alpha-Dihydroxy-5beta-cholestanate in the cytosol. 3alpha,7alpha-Dihydroxy-5beta-cholestan-26-al:NAD+ oxidoreductase (EC 1.2.1.3), encoded by CP011968_1_2153 or CP011968_1_2867 or CP011968_1_447 or CP011968_1_621.
- NAD + 3,4-Dihydroxyphenylethyleneglycol ⇌ H+ + NADH + 3,4-Dihydroxymandelaldehyde in the cytosol. 3,4-Dihydroxyphenylethyleneglycol:NAD+ oxidoreductase (EC 1.1.1.1), encoded by CP011968_1_1844 or CP011968_1_2867 or CP011968_1_2907 or CP011968_1_447.
- H2O + NAD + 3,4-Dihydroxymandelaldehyde ⇌ 2 H+ + NADH + Dihydroxymandelic acid in the cytosol. 3,4-Dihydroxymandelaldehyde:NAD+ oxidoreductase (EC 1.2.1.3), encoded by CP011968_1_2153 or CP011968_1_2867 or CP011968_1_447 or CP011968_1_621.
- H2O + NAD + 3-Methoxy-4-hydroxyphenylglycolaldehyde ⇌ 2 H+ + NADH + Vanillylmandelic acid in the cytosol. 3-Methoxy-4-hydroxyphenylglycolaldehyde:NAD+ oxidoreductase (EC 1.2.1.3), encoded by CP011968_1_2153 or CP011968_1_2867 or CP011968_1_447 or CP011968_1_621.
- H2O + NAD + 5-Hydroxyindoleacetaldehyde ⇌ 2 H+ + NADH + 5-Hydroxyindoleacetate in the cytosol. 5-Hydroxyindoleacetaldehyde:NAD+ oxidoreductase (EC 1.2.1.3), encoded by CP011968_1_2153 or CP011968_1_2867 or CP011968_1_447 or CP011968_1_621.
- H2O + NAD + N4-Acetylaminobutanal ⇌ 2 H+ + NADH + 4-Acetamidobutanoate in the cytosol. N4-Acetylaminobutanal:NAD+ oxidoreductase (EC 1.2.1.3), encoded by CP011968_1_2153 or CP011968_1_2867 or CP011968_1_447 or CP011968_1_621.
- H2O + NAD + 2-Chloroethanal ⇌ 2 H+ + NADH + Chloroacetic acid in the cytosol. Chloroacetaldehyde:NAD+ oxidoreductase (EC 1.2.1.3), encoded by CP011968_1_2867 or CP011968_1_447 or CP011968_1_621.
- NAD + Isoamyl alcohol ⇌ H+ + NADH + 3-Methylbutanal in the cytosol. 3-Methylbutanol:NAD(P) oxidoreductase (EC 1.1.1.1), encoded by CP011968_1_1844 or CP011968_1_2867 or CP011968_1_2907 or CP011968_1_447.
- H2O + NAD + Perillaldehyde ⇌ 2 H+ + NADH + Perillic acid in the cytosol. Aldehyde:NAD+ oxidoreductase (EC 1.2.1.3), encoded by CP011968_1_2153 or CP011968_1_2867 or CP011968_1_447 or CP011968_1_621.
- NAD + 1-Naphthalenemethanol ⇌ H+ + NADH + 1-Naphthaldehyde in the cytosol. 1-hydroxymethylnaphthalene:NAD+ oxidoreductase (EC 1.1.1.1), encoded by CP011968_1_1844 or CP011968_1_2867 or CP011968_1_2907 or CP011968_1_447.
- NAD + (2-Naphthyl)methanol ⇌ H+ + NADH + 2-Naphthaldehyde in the cytosol. (2-naphthyl)methanol:NAD+ oxidoreductase (EC 1.1.1.1), encoded by CP011968_1_1844 or CP011968_1_2867 or CP011968_1_2907 or CP011968_1_447.
- H+ + NADH + Chloral hydrate → H2O + NAD + Trichloroethanol in the cytosol. Trichloroethanol:NAD+ oxidoreductase (EC 1.1.1.1), encoded by CP011968_1_1844 or CP011968_1_2867 or CP011968_1_2907 or CP011968_1_447.
- H2O + NAD + octanal ⇌ 2 H+ + NADH + octanoate in the cytosol. 1-octanal dehydrogenase (NAD+) (EC 1.2.1.3), encoded by CP011968_1_2153 or CP011968_1_2867 or CP011968_1_447 or CP011968_1_621.
- H2O + NAD + 1-Octanal ⇌ 2 H+ + NADH + octanoate in the cytosol. fatty aldehyde dehydrogenase (EC 1.2.1.3), encoded by CP011968_1_2153 or CP011968_1_2867 or CP011968_1_447 or CP011968_1_621.
- H+ + NADH + Aldophosphamide ⇌ NAD + Alcophosphamide in the cytosol. alcophosphamide:NAD+ oxidoreductase (EC 1.1.1.1), encoded by CP011968_1_1844 or CP011968_1_2867 or CP011968_1_2907 or CP011968_1_447.
- NAD + 2-Phenyl-1,3-propanediol monocarbamate ⇌ H+ + NADH + 3-Carbamoyl-2-phenylpropionaldehyde in the cytosol. 2-phenyl-1,3-propanediol monocarbamate:NAD+ oxidoreductase (EC 1.1.1.1), encoded by CP011968_1_1844 or CP011968_1_2867 or CP011968_1_2907 or CP011968_1_447.
- NAD + 4-Hydroxy-5-phenyltetrahydro-1,3-oxazin-2-one ⇌ H+ + NADH + 5-Phenyl-1,3-oxazinane-2,4-dione in the cytosol. 4-hydroxy-5-phenyltetrahydro-1,3-oxazin-2-one:NAD+ oxidoreductase (EC 1.1.1.1), encoded by CP011968_1_1844 or CP011968_1_2867 or CP011968_1_2907 or CP011968_1_447.
- NAD + trans-3-Chloro-2-propene-1-ol ⇌ H+ + NADH + 3-Chloroallyl aldehyde in the cytosol. trans-3-Chloro-2-propene-1-ol:NAD+ oxidoreductase (EC 1.1.1.1), encoded by CP011968_1_1844 or CP011968_1_2867 or CP011968_1_2907 or CP011968_1_447.
- NAD + cis-3-Chloro-2-propene-1-ol ⇌ H+ + NADH + cis-3-Chloroallyl aldehyde in the cytosol. cis-3-Chloro-2-propene-1-ol:NAD+ oxidoreductase (EC 1.1.1.1), encoded by CP011968_1_1844 or CP011968_1_2867 or CP011968_1_2907 or CP011968_1_447.
- H2O + NAD + 3-Butyn-1-al ⇌ 2 H+ + NADH + 3-Butynoate in the cytosol. 3-Butyn-1-al:NAD+ oxidoreductase (EC 1.2.1.3), encoded by CP011968_1_2153 or CP011968_1_2867 or CP011968_1_447 or CP011968_1_621.

Subsystem: ethanol degradation II